One subsystem of Model Exported from COBRA Toolbox (hongzhonglu/yeast_GEM_multi_omics_analysis), a genome-scale metabolic model of Saccharomyces cerevisiae S288C: 16 reactions and 6 genes.

1. ceramide-3 synthase (24C)
   ceramide-2 (C24) + H+ + NADPH + oxygen → ceramide-3 (C24) + H2O + NADP(+)  (cytoplasm)
   Genes: SCS7 [YMR272C]

2. ceramide-4 synthase (24C)
   ceramide-3 (C24) + H+ + NADPH + oxygen → ceramide-4 (C24) + H2O + NADP(+)  (cytoplasm)
   Genes: SCS7 [YMR272C]

3. ceramide-3 synthase (26C)
   ceramide-2 (C26) + H+ + NADPH + oxygen → ceramide-3 (C26) + H2O + NADP(+)  (cytoplasm)
   Genes: SCS7 [YMR272C]

4. ceramide-4 synthase (26C)
   ceramide-3 (C26) + H+ + NADPH + oxygen → ceramide-4 (C26) + H2O + NADP(+)  (cytoplasm)
   Genes: SCS7 [YMR272C]

5. dihydroceramidase
   ceramide-2 (C24) + H2O → lignoceric acid + phytosphingosine  (cytoplasm)
   Genes: YDC1 [YPL087W]
   Note: model.S(611,299) curated (PR #222)

6. dihydroceramidase
   lignoceric acid + sphinganine ⇌ ceramide-1 (C24) + H2O  (cytoplasm)
   Genes: YDC1 [YPL087W]
   Note: model.S(611,297) curated (PR #222)

7. ceramide-1 hydroxylase (24C)
   ceramide-1 (C24) + H+ + NADPH + oxygen → ceramide-2' (C24) + H2O + NADP(+)  (cytoplasm)
   Genes: SCS7 [YMR272C]

8. sphingolipid long chain base kinase (phytosphingosine)
   ATP + phytosphingosine → ADP + H+ + phytosphingosine 1-phosphate  (cytoplasm)
   Genes: LCB5 [YLR260W] or LCB4 [YOR171C]

9. Phytosphingosine phosphate lyase
   phytosphingosine 1-phosphate → 2-hydroxyhexadecanal + O-phosphoethanolamine  (cytoplasm)
   Genes: DPL1 [YDR294C]

10. dihydroceramidase
   ceramide-2 (C26) + H2O → cerotic acid + phytosphingosine  (cytoplasm)
   Genes: YDC1 [YPL087W]
   Note: model.S(611,300) curated (PR #222)

11. dihydroceramidase
   cerotic acid + sphinganine ⇌ ceramide-1 (C26) + H2O  (cytoplasm)
   Genes: YDC1 [YPL087W]
   Note: model.S(611,298) curated (PR #222)

12. ceramide-1 hydroxylase (26C)
   ceramide-1 (C26) + H+ + NADPH + oxygen → ceramide-2' (C26) + H2O + NADP(+)  (cytoplasm)
   Genes: SCS7 [YMR272C]

13. sphingolipid long chain base kinase (sphinganine)
   ATP + sphinganine → ADP + H+ + sphinganine 1-phosphate  (cytoplasm)
   Genes: LCB5 [YLR260W] or LCB4 [YOR171C]

14. sphinganine phosphate lyase
   sphinganine 1-phosphate → hexadecanal + O-phosphoethanolamine  (cytoplasm)
   Genes: DPL1 [YDR294C]

15. 2-Propyn-1-al:NAD+ oxidoreductase
   H2O + NAD + 2-Propynal ⇌ 2 H+ + NADH + Propynoate  (cytoplasm)
   Genes: HFD1 [YMR110C]
   Note: added after new annotation (PR #142)

16. 3alpha,7alpha-Dihydroxy-5beta-cholestan-26-al:NAD+ oxidoreductase
   H2O + NAD + 3alpha,7alpha-Dihydroxy-5beta-cholestan-26-al ⇌ 2 H+ + NADH + 3alpha,7alpha-Dihydroxy-5beta-cholestanate  (cytoplasm)
   Genes: HFD1 [YMR110C]
   Note: added after new annotation (PR #142)

Genes: SCS7, YDC1, DPL1, LCB5, LCB4, HFD1

Subsystem: Sphingolipid metabolism